AGORA2 Stenotrophomonas maltophilia PML168: genome-scale metabolic model of Stenotrophomonas maltophilia PML168 (version 2.01)
AGORA2 reconstructs the metabolism of human-associated microbes: drafts from KBase/ModelSEED refined with the DEMETER pipeline (Heinken et al. 2023, PMID 36658342).

The model has 1806 reactions, 1831 metabolites and 1202 genes. Metabolites by compartment: cytosol 1603, extracellular space 114, periplasm 114.

Subsystems (reactions, genes):
- Transport, periplasmatic: 221, 0
- Glycerophospholipid metabolism: 179, 50
- Exchange/demand reaction: 128, 113
- Fatty acid synthesis: 120, 26
- Nucleotide interconversion: 59, 44
- Valine, leucine, and isoleucine metabolism: 52, 57
- Xenobiotics metabolism: 47, 49
- Folate metabolism: 34, 33
- Arginine and proline metabolism: 33, 38
- Methionine and cysteine metabolism: 30, 39
- Fatty acid oxidation: 30, 26
- Lipopolysaccharide biosynthesis: 30, 20
- Cell wall biosynthesis: 29, 30
- Glycolysis/gluconeogenesis: 26, 49
- Glycine, serine, alanine, and threonine metabolism: 26, 45
- Flavonoid, isoflavonoid, and polyphenol metabolism: 26, 29
- Pyruvate metabolism: 25, 45
- Citric acid cycle: 24, 29
- Pentose phosphate pathway: 23, 24
- Tryptophan metabolism: 22, 41
- Histidine metabolism: 21, 39
- Terpenoid backbone biosynthesis: 21, 18
- Phenylalanine metabolism: 21, 36
- Peptide metabolism: 19, 7
- NAD metabolism: 19, 27
- Miscellaneous: 18, 37
- Reactions with no subsystem: 18, 12
- Pyrimidine catabolism: 17, 24
- Biotin metabolism: 17, 10
- Ubiquinone and other terpenoid-quinone biosynthesis: 16, 10
- Aminosugar metabolism: 16, 25
- Lysine metabolism: 15, 18
- Vitamin B6 metabolism: 15, 21
- Fructose and mannose metabolism: 15, 23
- Propanoate metabolism: 14, 23
- Pentose and glucuronate interconversions: 14, 24
- Vitamin B2 metabolism: 14, 14
- Glutathione metabolism: 13, 28
- Starch and sucrose metabolism: 13, 22
- CoA synthesis: 12, 12
- Purine synthesis: 12, 14
- Alanine and aspartate metabolism: 12, 18
- Glutamate metabolism: 12, 17
- Beta-alanine metabolism: 11, 21
- Tyrosine metabolism: 11, 44
- N-glycan degradation: 11, 15
- Vitamin B12 metabolism: 11, 6
- Thiamine metabolism: 11, 15
- Urea cycle: 10, 15
- Heme synthesis: 10, 11
- Galactose metabolism: 10, 15
- Glyoxylate and dicarboxylate metabolism: 9, 18
- Purine catabolism: 9, 16
- Sphingolipid metabolism: 9, 7
- Pyrimidine synthesis: 9, 17
- Inositol phosphate metabolism: 8, 7
- Drug metabolism: 7, 1
- Benzoate degradation: 6, 10
- Butanoate metabolism: 6, 12
- Aminobenzoate degradation: 6, 9
- Sulfur metabolism: 6, 19
- Cholesterol metabolism: 6, 12
- Methane metabolism: 5, 6
- O-glycan degradation: 5, 5
- Others: 5, 12
- Unassigned: 5, 5
- Nucleotide salvage pathway: 4, 6
- Nucleotide sugar metabolism: 4, 8
- Phenylpropanoid biosynthesis: 4, 2
- Bile acid metabolism: 4, 6
- Selenoamino acid metabolism: 4, 6
- Ascorbate and aldarate metabolism: 3, 6
- Zeatin biosynthesis: 3, 3
- Fluorobenzoate degradation: 3, 1
- Transport, extracellular: 3, 0
- Clavulanic acid biosynthesis: 3, 1
- Squalene and cholesterol synthesis: 3, 5
- Geraniol degradation: 3, 9
- Fatty acid biosynthesis: 3, 5
- Taurine and hypotaurine metabolism: 3, 4
- ROS detoxification: 3, 19
- Chlorocyclohexane and chlorobenzene degradation: 2, 1
- Toluene degradation: 2, 6
- Carbon fixation pathways in prokaryotes: 2, 12
- Plant polysaccharide degradation: 2, 3
- Atrazine degradation: 2, 2
- Steroid metabolism: 2, 6
- Cyanoamino acid metabolism: 2, 4
- tRNA Charging: 2, 3
- Tetrahydrobiopterin metabolism: 2, 2
- Limonene and pinene degradation: 2, 2
- Vitamin A metabolism: 2, 7
- Bile acid synthesis: 2, 7
- Ether lipid metabolism: 1, 1
- Stilbene, coumarine and lignin synthesis: 1, 2
- C5-branched dibasic acid metabolism: 1, 2
- Caffeine metabolism: 1, 1
- Diphthamide synthesis: 1, 1
- Heparan sulfate degradation: 1, 1
- Glycosphingolipid metabolism: 1, 1
- Arachidonic acid metabolism: 1, 7
- Biosynthesis of siderophore group nonribosomal peptides: 1, 2
- Primary amine metabolism: 1, 1
- Naphthalene degradation: 1, 1
- D-Arginine and D-ornithine metabolism: 1, 1
- Oxidative phosphorylation: 1, 3
- Phosphonate and phosphinate metabolism: 1, 1
- Porphyrin and chlorophyll metabolism: 1, 3
- Retinol metabolism: 1, 1
- Isoquinoline alkaloid biosynthesis: 1, 1
- Carbon fixation in photosynthetic organisms: 1, 1